One subsystem of metacyc_16_0_correct_with_REVERSE (sthiele/pyasp), a genome-scale metabolic model of an organism or community that the file does not name: 8 reactions.
The model file names no subsystems; reactions are grouped by the subsystem or pathway that their identifiers have in BiGG, VMH, KEGG or MetaCyc, so a group may be only a fragment of its pathway.

- acetyl-CoA: C23H34N7O17P3S -> norsolorinate anthrone: C20H18O6 in the CCO-CYTOSOL. RXN-9479, no gene assigned.
- norsolorinate anthrone: C20H18O6 + oxygen: O2 -> norsolorinate: C20H16O7 + H2O: H2O in the CCO-CYTOSOL. norsolorinate anthrone oxidase, no gene assigned.
- norsolorinate: C20H16O7 + NAD(P)H: + H+: H <-> (1+S)-averantin: C20H18O7 + NAD(P)+: in the CCO-CYTOSOL. RXN-9480, no gene assigned.
- H+: H + (1+S)-averantin: C20H18O7 + NADPH: C21H26N7O17P3 + oxygen: O2 -> (1+S,5+S)-hydroxyaverantin: C20H18O8 + NADP+: C21H25N7O17P3 + H2O: H2O in the CCO-CYTOSOL. (1'S)-averantin,NADPH:O2 oxidoreductase (5'-hydroxylating), no gene assigned.
- (1+S,5+S)-hydroxyaverantin: C20H18O8 + NAD+: C21H26N7O14P2 -> H+: H + 5+-oxoaverantin: C20H16O8 + NADH: C21H27N7O14P2 in the CCO-CYTOSOL. (1'S,5'S)-hydroxyaverantin:NAD+ oxidoreductase, no gene assigned.
- H+: H + 5+-oxoaverantin: C20H16O8 -> (1+S,5+S)-averufin: C20H15O7 + H2O: H2O in the CCO-CYTOSOL. 5'-oxoaverantin hydro-lyase [(1'S,5'S)-averufin forming], no gene assigned.
- H+: H + (1+S)-averantin: C20H18O7 + NADPH: C21H26N7O17P3 + oxygen: O2 -> (1+S,5+R)-hydroxyaverantin: C20H18O8 + NADP+: C21H25N7O17P3 + H2O: H2O in the CCO-CYTOSOL. RXN-9482, no gene assigned.
- (1+S,5+R)-hydroxyaverantin: C20H18O8 + NAD+: C21H26N7O14P2 -> H+: H + 5+-oxoaverantin: C20H16O8 + NADH: C21H27N7O14P2 in the CCO-CYTOSOL. RXN-9484, no gene assigned.

Subsystem: (1'S,5'S)-averufin biosynthesis